Cardiolipin Biosynthesis CL(10:0/i-17:0/20:0/24:0) (SMP0181941, PW183633)

Organism: Homo sapiens
Category: Metabolite Pathway / Metabolic

Description:
Cardiolipin (CL) is an important component of the inner mitochondrial membrane where it constitutes about 20% of the total lipid composition. It is essential for the optimal function of numerous enzymes that are involved in mitochondrial energy metabolism (Wikipedia). Cardiolipin biosynthesis occurs mainly in the mitochondria, but there also exists an alternative synthesis route for CDP-diacylglycerol that takes place in the endoplasmic reticulum. This second route may supplement this pathway. All membrane-localized enzymes are coloured dark green in the image. First, dihydroxyacetone phosphate (or glycerone phosphate) from glycolysis is used by the cytosolic enzyme glycerol-3-phosphate dehydrogenase [NAD(+)] to synthesize sn-glycerol 3-phosphate. Second, the mitochondrial outer membrane enzyme glycerol-3-phosphate acyltransferase esterifies an acyl-group to the sn-1 position of sn-glycerol 3-phosphate to form 1-acyl-sn-glycerol 3-phosphate (lysophosphatidic acid or LPA). Third, the enzyme 1-acyl-sn-glycerol-3-phosphate acyltransferase converts LPA into phosphatidic acid (PA or 1,2-diacyl-sn-glycerol 3-phosphate) by esterifying an acyl-group to the sn-2 position of the glycerol backbone. PA is then transferred to the inner mitochondrial membrane to continue cardiolipin synthesis. Fourth, magnesium-dependent phosphatidate cytidylyltransferase catalyzes the conversion of PA into CDP-diacylglycerol. Fifth, CDP-diacylglycerol--glycerol-3-phosphate 3-phosphatidyltransferase synthesizes phosphatidylglycerophosphate (PGP). Sixth, phosphatidylglycerophosphatase and protein-tyrosine phosphatase dephosphorylates PGP to form phosphatidylglycerol (PG). Last, cardiolipin synthase catalyzes the synthesis of cardiolipin by transferring a phosphatidyl group from a second CDP-diacylglycerol to PG. It requires a divalent metal cation cofactor.

Reactions among these elements:
1. Dihydroxyacetone phosphate + NADH => Glycerol 3-phosphate + NAD; catalyst: Glycerol-3-phosphate dehydrogenase [NAD(+)], cytoplasmic (GPD1)
2. Decanoyl-CoA + Glycerol 3-phosphate => Coenzyme A + LysoPA(10:0/0:0); catalyst: Glycerol-3-phosphate acyltransferase (GPAM), glycerol-3-phosphate acyltransferase
3. LysoPA(10:0/0:0) + Isoheptadecanoyl-CoA => Coenzyme A + PA(10:0/i-17:0); catalyst: 1-Acyl-sn-glycerol-3-phosphate acyltransferase epsilon

Proteins:
Glycerol-3-phosphate dehydrogenase [NAD(+)], cytoplasmic (GPD1, P21695); 1-Acyl-sn-glycerol-3-phosphate acyltransferase epsilon (AGPAT5, Q9NUQ2); Phosphatidate cytidylyltransferase 2 (CDS2, O95674); CDP-diacylglycerol--glycerol-3-phosphate 3-phosphatidyltransferase, mitochondrial (PGS1, Q32NB8); Phosphatidylglycerophosphatase and protein-tyrosine phosphatase 1 (PTPMT1, Q8WUK0); Cardiolipin synthase (CRLS1, Q9UJA2); Glycerol-3-phosphate acyltransferase

Genes in the diagram:
GPAM

Metabolites:
CDP-DG(20:0/24:0); Coenzyme A; Cytidine monophosphate; Cytidine triphosphate; Decanoyl-CoA; Dihydroxyacetone phosphate; Glycerol 3-phosphate; Hydrogen Ion; Isoheptadecanoyl-CoA; LysoPA(10:0/0:0); NAD; NADH; PA(10:0/i-17:0); PG(16:0/16:0); Phosphate; Pyrophosphate; Water

References:
PMID 16678169, PMID 21173190, PMID 22409430, PMID 18238778, PMID 16460752, PMID 24549054, PMID 7772607, PMID 14702039, PMID 17974005